# Valine, leucine and isoleucine biosynthesis - Streptomyces sp. S8
KEGG pathway strx00290
Organism: Streptomyces sp. S8 (Prokaryotes > Bacteria > Actinomycetota > Streptomyces)
Genes are placed on KEGG's reference pathway by orthology. The organism may not use every step.
Only part of this genome's gene assignments is listed here.
Class: Metabolism > Amino acid metabolism

[Reactions]
  3-Methyl-2-oxobutanoic acid <=> L-Valine. L-Valine + Pyruvate <=> 3-Methyl-2-oxobutanoic acid + L-Alanine (R01215, EC 2.6.1.66). Catalysed by alanine-synthesizing transaminase: A6E92_10425.
